Peptidoglycan biosynthesis in Christensenella hongkongensis
Subsystem of 270498.27 (emmamglass/ProbioticsAndWomensHealth), a genome-scale metabolic model of Christensenella hongkongensis. It holds 8 reactions and 8 genes.
The model file names no subsystems; reactions are grouped by the subsystem or pathway that their identifiers have in BiGG, VMH, KEGG or MetaCyc, so a group may be only a fragment of its pathway.
The model names genes by KEGG entries, such as thu:AC731_011185. These are probably homologs, not this organism's own genes.

reaction | equation | compartment | EC | gene rule | PMID
Udp-N-Acetylmuramoyl-L-Alanyl-D-Glutamyl-L-Lysine:Alanyl-D-Alanine Ligase (Adp-Forming) | UDP-N-acetylmuramoyl-L-alanyl-D-glutamyl-L-lysine + ATP + Ala-Ala ⇌ UDP-N-acetylmuramoyl-L-alanyl-D-glutamyl-L-lysyl-D-alanyl-D-alanine + ADP + Phosphate + H+ | cytosol | 6.3.2.10 | thu:AC731_011185 or cmiu:B1H56_08890 or halk:CUU95_12670 | -
Undecaprenyl-diphosphate phosphohydrolase | Bactoprenyl diphosphate + H2O → Phosphate + 2 H+ + Undecaprenylphosphate | cytosol | 3.6.1.27 | acac:EYQ97_14525 or cmiu:B1H56_11470 | -
Udpmurac(Oyl-L-Ala-D-Gamma-Glu-L-Lys-D-Ala-D-Ala):Undecaprenyl-Phosphate Phospho-N-Acetylmuramoyl-Pentapeptide-Transferase | UDPMurAc(oyl-L-Ala-D-gamma-Glu-L-Lys-D-Ala-D-Ala) + Undecaprenylphosphate ⇌ MurAc(oyl-L-Ala-D-gamma-Glu-L-Lys-D-Ala-D-Ala)-diphospho- undecaprenol + UMP | cytosol | 2.7.8.13 | cmiu:B1H56_02900 | -
Udp-N-Acetylmuramoyl-L-Alanyl-Gamma-D-Glutamyl-Meso-2,6-Diaminopimeloyl-D-Alanyl-D-Alanine:Undecaprenyl-Phosphate Phospho-N-Acetylmuramoyl-Pentapeptide-Transferase | UDP-N-acetylmuramoyl-L-alanyl-D-glutamyl-6-carboxy-L-lysyl-D-alanyl- D-alanine + Undecaprenylphosphate ⇌ Undecaprenyl-diphospho-N-acetylmuramoyl-L-alanyl-D-glutamyl-meso-2-6-diaminopimeloyl-D-alanyl-D-alanine + UMP | cytosol | 2.7.8.13 | cmiu:B1H56_02900 | -
Udp-N-Acetyl-D-Glucosamine:Undecaprenyl-Diphospho-N-Acetylmuramoyl-L-Alanyl-Gamma-D-Glutamyl-Meso-2,6-Diaminopimeloyl-D-Alanyl-D-Alanine 4-Beta-N-Acetylglucosaminlytransferase | UDP-N-acetylglucosamine + Undecaprenyl-diphospho-N-acetylmuramoyl-L-alanyl-D-glutamyl-meso-2-6-diaminopimeloyl-D-alanyl-D-alanine ⇌ Undecaprenyl-diphospho-N-acetylmuramoyl--N-acetylglucosamine-L-ala-D-glu-meso-2-6-diaminopimeloyl-D-ala-D-ala + UDP | cytosol | 2.4.1.227 | cmiu:B1H56_06380 or lxy:O159_16300 | -
Udp-N-Acetyl-D-Glucosamine:N-Acetyl-Alpha-D-Muramyl(Oyl-L-Ala-Gamma-D-Glu-L-Lys-D-Ala-D-Ala)-Diphosphoundecaprenol 4-Beta-N-Acetylglucosaminlytransferase | UDP-N-acetylglucosamine + MurAc(oyl-L-Ala-D-gamma-Glu-L-Lys-D-Ala-D-Ala)-diphospho- undecaprenol ⇌ Undecaprenyl-diphospho-N-acetylmuramoyl-(N-acetylglucosamine)-L-alanyl-gamma-D-glutamyl-L-lysyl-D-alanyl-D-alanine + UDP | cytosol | 2.4.1.227 | cmiu:B1H56_06380 or lxy:O159_16300 | -
UDP-N-acetylmuramoyl-L-alanyl-D-glutamate:L-lysine ligase | ATP + L-Lysine + UDP-N-acetylmuramoyl-L-alanyl-D-glutamate → UDP-N-acetylmuramoyl-L-alanyl-gamma-D-glutamyl-L-lysine + ADP + Phosphate + H+ | cytosol | 6.3.2.7 | - | -
UDP-N-acetylmuramoyl-L-alanyl-D-glutamyl-L-lysine:alanyl-D-alanine | UDP-N-acetylmuramoyl-L-alanyl-gamma-D-glutamyl-L-lysine + ATP + Ala-Ala → UDPMurAc(oyl-L-Ala-D-gamma-Glu-L-Lys-D-Ala-D-Ala) + ADP + Phosphate + H+ | cytosol | 6.3.2.10 | - | -